One subsystem of AGORA2 Escherichia coli 9 1649, a genome-scale metabolic model of Escherichia coli 9 1649, version 2.01: 1143 reactions (part 1 of 6).

reaction | equation | compartment | EC | gene rule | PMID
1,5-Diaminopentane diffusion extracellular to periplasm | 1,5-Diaminopentane [extracellular space] <=> 1,5-Diaminopentane [periplasm] | several | - | - | -
Lysine/Cadaverine antiporter, periplasmatic | 1,5-Diaminopentane [cytosol] + H+ [periplasm] + L-lysine [periplasm] <=> 1,5-Diaminopentane [periplasm] + H+ [cytosol] + L-lysine [cytosol] | several | - | - | -
L-lysine reversible transport via proton symport, periplasmatic | H+ [periplasm] + L-lysine [periplasm] <=> H+ [cytosol] + L-lysine [cytosol] | several | - | - | -
L-lysine transport out via proton antiport (cytoplasm to extracellular), periplasmatic | H+ [periplasm] + L-lysine [cytosol] => H+ [cytosol] + L-lysine [periplasm] | several | - | - | -
L-lysine diffusion extracellular to periplasm | L-lysine [extracellular space] <=> L-lysine [periplasm] | several | - | - | -
1,5-Diaminopentane (cadaverine) export, periplasmatic | 1,5-Diaminopentane [cytosol] => 1,5-Diaminopentane [periplasm] | several | - | - | -
1-hydroxy S-ibuprofen-glucuronide diffusion extracellular to periplasm | 1-hydroxy S-ibuprofen-glucuronide [extracellular space] <=> 1-hydroxy S-ibuprofen-glucuronide [periplasm] | several | - | - | -
Glucuronate transport in via proton symport (in),1-hydroxy S-ibuprofen-glucuronide, periplasmatic | 1-hydroxy S-ibuprofen-glucuronide [periplasm] + H+ [periplasm] => 1-hydroxy S-ibuprofen-glucuronide [cytosol] + H+ [cytosol] | several | - | - | -
beta-glucuronidase reaction product export,1-hydroxy S-ibuprofen, periplasmatic | 1-hydroxy S-ibuprofen [cytosol] => 1-hydroxy S-ibuprofen [periplasm] | several | - | - | -
1-hydroxy S-ibuprofen diffusion extracellular to periplasm | 1-hydroxy S-ibuprofen [extracellular space] <=> 1-hydroxy S-ibuprofen [periplasm] | several | - | - | -
1-OH-midazolam-glucuronide diffusion extracellular to periplasm | 1-OH-midazolam-glucuronide [extracellular space] <=> 1-OH-midazolam-glucuronide [periplasm] | several | - | - | -
Glucuronate transport in via proton symport 1-OH-midazolam-glucuronide, periplasmatic | 1-OH-midazolam-glucuronide [periplasm] + H+ [periplasm] => 1-OH-midazolam-glucuronide [cytosol] + H+ [cytosol] | several | - | - | -
beta-glucuronidase reaction product export 1-OH-midazolam, periplasmatic | 1-OH-midazolam [cytosol] => 1-OH-midazolam [periplasm] | several | - | - | -
1-OH-midazolam diffusion extracellular to periplasm | 1-OH-midazolam [extracellular space] <=> 1-OH-midazolam [periplasm] | several | - | - | -
2-Dehydro-3-deoxy-D-gluconate diffusion extracellular to periplasm | 2-Dehydro-3-deoxy-D-gluconate [extracellular space] <=> 2-Dehydro-3-deoxy-D-gluconate [periplasm] | several | - | - | -
2-dehydro-3-deoxy-D-gluconate transport via proton symport, reversible, periplasmatic | 2-Dehydro-3-deoxy-D-gluconate [periplasm] + H+ [periplasm] <=> 2-Dehydro-3-deoxy-D-gluconate [cytosol] + H+ [cytosol] | several | - | - | -
2-Demethylmenaquinone 8 diffusion extracellular to periplasm | 2-Demethylmenaquinone 8 [extracellular space] <=> 2-Demethylmenaquinone 8 [periplasm] | several | - | - | -
2-Demethylmenaquinone 8 uptake via ABC transporter, periplasmatic | 2-Demethylmenaquinone 8 [periplasm] + ATP [cytosol] + H2O [cytosol] => 2-Demethylmenaquinone 8 [cytosol] + ADP [cytosol] + H+ [cytosol] + phosphate [cytosol] | several | - | - | -
2-hydroxy-atorvastatin-acyl-glucuronide diffusion extracellular to periplasm | 2-hydroxy-atorvastatin-acyl-glucuronide [extracellular space] <=> 2-hydroxy-atorvastatin-acyl-glucuronide [periplasm] | several | - | - | -
Glucuronate transport in via proton symport 2-hydroxy-atorvastatin-acyl-glucuronide, periplasmatic | 2-hydroxy-atorvastatin-acyl-glucuronide [periplasm] + H+ [periplasm] => 2-hydroxy-atorvastatin-acyl-glucuronide [cytosol] + H+ [cytosol] | several | - | - | -
beta-glucuronidase reaction product export 2-hydroxy-atorvastatin-acid / ortho-hydroxy-atorvastatin acid, periplasmatic | 2-hydroxy-atorvastatin-acid / ortho-hydroxy-atorvastatin acid [cytosol] => 2-hydroxy-atorvastatin-acid / ortho-hydroxy-atorvastatin acid [periplasm] | several | - | - | -
2-hydroxy-atorvastatin-acid / ortho-hydroxy-atorvastatin acid diffusion extracellular to periplasm | 2-hydroxy-atorvastatin-acid / ortho-hydroxy-atorvastatin acid [extracellular space] <=> 2-hydroxy-atorvastatin-acid / ortho-hydroxy-atorvastatin acid [periplasm] | several | - | - | -
2-hydroxy-atorvastatin-lactone-glucuronide diffusion extracellular to periplasm | 2-hydroxy-atorvastatin-lactone-glucuronide [extracellular space] <=> 2-hydroxy-atorvastatin-lactone-glucuronide [periplasm] | several | - | - | -
Glucuronate transport in via proton symport 2-hydroxy-atorvastatin-lactone-glucuronide, periplasmatic | 2-hydroxy-atorvastatin-lactone-glucuronide [periplasm] + H+ [periplasm] => 2-hydroxy-atorvastatin-lactone-glucuronide [cytosol] + H+ [cytosol] | several | - | - | -
beta-glucuronidase reaction product export 2-hydroxy-atorvastatin-lactone / ortho-hydroxy-atorvastatin lactone, periplasmatic | 2-hydroxy-atorvastatin-lactone / ortho-hydroxy-atorvastatin lactone [cytosol] => 2-hydroxy-atorvastatin-lactone / ortho-hydroxy-atorvastatin lactone [periplasm] | several | - | - | -
2-hydroxy-atorvastatin-lactone / ortho-hydroxy-atorvastatin lactone diffusion extracellular to periplasm | 2-hydroxy-atorvastatin-lactone / ortho-hydroxy-atorvastatin lactone [extracellular space] <=> 2-hydroxy-atorvastatin-lactone / ortho-hydroxy-atorvastatin lactone [periplasm] | several | - | - | -
2-hydroxy S-ibuprofen-glucuronide diffusion extracellular to periplasm | 2-hydroxy S-ibuprofen-glucuronide [extracellular space] <=> 2-hydroxy S-ibuprofen-glucuronide [periplasm] | several | - | - | -
Glucuronate transport in via proton symport (in),2-hydroxy S-ibuprofen-glucuronide, periplasmatic | 2-hydroxy S-ibuprofen-glucuronide [periplasm] + H+ [periplasm] => 2-hydroxy S-ibuprofen-glucuronide [cytosol] + H+ [cytosol] | several | - | - | -
beta-glucuronidase reaction product export,2-hydroxy-S-ibuprofen, periplasmatic | 2-hydroxy-S-ibuprofen [cytosol] => 2-hydroxy-S-ibuprofen [periplasm] | several | - | - | -
2-hydroxy-S-ibuprofen diffusion extracellular to periplasm | 2-hydroxy-S-ibuprofen [extracellular space] <=> 2-hydroxy-S-ibuprofen [periplasm] | several | - | - | -
2-Hydroxyphenylacetate diffusion extracellular to periplasm | 2-Hydroxyphenylacetate [extracellular space] <=> 2-Hydroxyphenylacetate [periplasm] | several | - | - | -
2-Hydroxyphenylacetate transport in via proton symport reversible, periplasmatic | 2-Hydroxyphenylacetate [periplasm] + H+ [periplasm] <=> 2-Hydroxyphenylacetate [cytosol] + H+ [cytosol] | several | - | - | -
2-Oxobutanoate diffusion extracellular to periplasm | 2-Oxobutanoate [extracellular space] <=> 2-Oxobutanoate [periplasm] | several | - | - | -
2-Oxobutanoate transport via proton symport, reversible, periplasmatic | 2-Oxobutanoate [periplasm] + H+ [periplasm] <=> 2-Oxobutanoate [cytosol] + H+ [cytosol] | several | - | - | -
2-Hydroxy Carbamazepine Glucuronide diffusion extracellular to periplasm | 2-Hydroxy Carbamazepine Glucuronide [extracellular space] <=> 2-Hydroxy Carbamazepine Glucuronide [periplasm] | several | - | - | -
Glucuronate transport in via proton symport 2-Hydroxy Carbamazepine Glucuronide, periplasmatic | 2-Hydroxy Carbamazepine Glucuronide [periplasm] + H+ [periplasm] => 2-Hydroxy Carbamazepine Glucuronide [cytosol] + H+ [cytosol] | several | - | - | -
beta-glucuronidase reaction product export 2-Hydroxycarbamazepine, periplasmatic | 2-Hydroxycarbamazepine [cytosol] => 2-Hydroxycarbamazepine [periplasm] | several | - | - | -
2-Hydroxycarbamazepine diffusion extracellular to periplasm | 2-Hydroxycarbamazepine [extracellular space] <=> 2-Hydroxycarbamazepine [periplasm] | several | - | - | -
2-Hydroxymetronidazole Glucuronide diffusion extracellular to periplasm | 2-Hydroxymetronidazole Glucuronide [extracellular space] <=> 2-Hydroxymetronidazole Glucuronide [periplasm] | several | - | - | -
Glucuronate transport in via proton symport 2-Hydroxymetronidazole Glucuronide, periplasmatic | 2-Hydroxymetronidazole Glucuronide [periplasm] + H+ [periplasm] => 2-Hydroxymetronidazole Glucuronide [cytosol] + H+ [cytosol] | several | - | - | -
beta-glucuronidase reaction product export 2-Hydroxymetronidazole, periplasmatic | 2-Hydroxymetronidazole [cytosol] => 2-Hydroxymetronidazole [periplasm] | several | - | - | -
2-Hydroxymetronidazole diffusion extracellular to periplasm | 2-Hydroxymetronidazole [extracellular space] <=> 2-Hydroxymetronidazole [periplasm] | several | - | - | -
L-dopa diffusion extracellular to periplasm | L-dopa [extracellular space] <=> L-dopa [periplasm] | several | - | - | -
L-Dopa/Dopamine antiport, periplasmatic | L-dopa [periplasm] + Dopamine [cytosol] <=> L-dopa [cytosol] + Dopamine [periplasm] | several | - | - | -
Dopamine diffusion extracellular to periplasm | Dopamine [extracellular space] <=> Dopamine [periplasm] | several | - | - | -
3-hydroxy S-ibuprofen-glucuronide diffusion extracellular to periplasm | 3-hydroxy S-ibuprofen-glucuronide [extracellular space] <=> 3-hydroxy S-ibuprofen-glucuronide [periplasm] | several | - | - | -
Glucuronate transport in via proton symport (in),3-hydroxy S-ibuprofen-glucuronide, periplasmatic | 3-hydroxy S-ibuprofen-glucuronide [periplasm] + H+ [periplasm] => 3-hydroxy S-ibuprofen-glucuronide [cytosol] + H+ [cytosol] | several | - | - | -
beta-glucuronidase reaction product export,3-hydroxy S-ibuprofen, periplasmatic | 3-hydroxy S-ibuprofen [cytosol] => 3-hydroxy S-ibuprofen [periplasm] | several | - | - | -
3-hydroxy S-ibuprofen diffusion extracellular to periplasm | 3-hydroxy S-ibuprofen [extracellular space] <=> 3-hydroxy S-ibuprofen [periplasm] | several | - | - | -
beta-glucuronidase reaction product export 3-methoxy-acetaminophen, periplasmatic | 3-methoxy-acetaminophen [cytosol] => 3-methoxy-acetaminophen [periplasm] | several | - | - | -
3-methoxy-acetaminophen diffusion extracellular to periplasm | 3-methoxy-acetaminophen [extracellular space] <=> 3-methoxy-acetaminophen [periplasm] | several | - | - | -
3-Hydroxy Carbamazepine Glucuronide diffusion extracellular to periplasm | 3-Hydroxy Carbamazepine Glucuronide [extracellular space] <=> 3-Hydroxy Carbamazepine Glucuronide [periplasm] | several | - | - | -
Glucuronate transport in via proton symport 3-Hydroxy Carbamazepine Glucuronide, periplasmatic | 3-Hydroxy Carbamazepine Glucuronide [periplasm] + H+ [periplasm] => 3-Hydroxy Carbamazepine Glucuronide [cytosol] + H+ [cytosol] | several | - | - | -
beta-glucuronidase reaction product export 3-Hydroxycarbamazepine, periplasmatic | 3-Hydroxycarbamazepine [cytosol] => 3-Hydroxycarbamazepine [periplasm] | several | - | - | -
3-Hydroxycarbamazepine diffusion extracellular to periplasm | 3-Hydroxycarbamazepine [extracellular space] <=> 3-Hydroxycarbamazepine [periplasm] | several | - | - | -
3-Hydroxydesloratadine Glucuronide diffusion extracellular to periplasm | 3-Hydroxydesloratadine Glucuronide [extracellular space] <=> 3-Hydroxydesloratadine Glucuronide [periplasm] | several | - | - | -
Glucuronate transport in via proton symport 3-Hydroxydesloratadine Glucuronide, periplasmatic | 3-Hydroxydesloratadine Glucuronide [periplasm] + H+ [periplasm] => 3-Hydroxydesloratadine Glucuronide [cytosol] + H+ [cytosol] | several | - | - | -
beta-glucuronidase reaction product export 3-Hydroxydesloratadine, periplasmatic | 3-Hydroxydesloratadine [cytosol] => 3-Hydroxydesloratadine [periplasm] | several | - | - | -
3-Hydroxydesloratadine diffusion extracellular to periplasm | 3-Hydroxydesloratadine [extracellular space] <=> 3-Hydroxydesloratadine [periplasm] | several | - | - | -
3-Hydroxy N-Desethylamiodarone Glucuronide (3-Hydroxy_MDEA_Glc) (M15) diffusion extracellular to periplasm | 3-Hydroxy N-Desethylamiodarone Glucuronide (3-Hydroxy_MDEA_Glc) (M15) [extracellular space] <=> 3-Hydroxy N-Desethylamiodarone Glucuronide (3-Hydroxy_MDEA_Glc) (M15) [periplasm] | several | - | - | -
Glucuronate transport in via proton symport 3-Hydroxy N-Desethylamiodarone Glucuronide (3-Hydroxy_MDEA_Glc) (M15), periplasmatic | 3-Hydroxy N-Desethylamiodarone Glucuronide (3-Hydroxy_MDEA_Glc) (M15) [periplasm] + H+ [periplasm] => 3-Hydroxy N-Desethylamiodarone Glucuronide (3-Hydroxy_MDEA_Glc) (M15) [cytosol] + H+ [cytosol] | several | - | - | -
beta-glucuronidase reaction product export 3-Hydroxy N-Desethylamiodarone (3-Hydroxy_MDEA) (M8), periplasmatic | 3-Hydroxy N-Desethylamiodarone (3-Hydroxy_MDEA) (M8) [cytosol] => 3-Hydroxy N-Desethylamiodarone (3-Hydroxy_MDEA) (M8) [periplasm] | several | - | - | -
3-Hydroxy N-Desethylamiodarone (3-Hydroxy_MDEA) (M8) diffusion extracellular to periplasm | 3-Hydroxy N-Desethylamiodarone (3-Hydroxy_MDEA) (M8) [extracellular space] <=> 3-Hydroxy N-Desethylamiodarone (3-Hydroxy_MDEA) (M8) [periplasm] | several | - | - | -
3-Hydroxymorphinan O-Glucuronide diffusion extracellular to periplasm | 3-Hydroxymorphinan O-Glucuronide [extracellular space] <=> 3-Hydroxymorphinan O-Glucuronide [periplasm] | several | - | - | -
Glucuronate transport in via proton symport 3-Hydroxymorphinan O-Glucuronide, periplasmatic | 3-Hydroxymorphinan O-Glucuronide [periplasm] + H+ [periplasm] => 3-Hydroxymorphinan O-Glucuronide [cytosol] + H+ [cytosol] | several | - | - | -
beta-glucuronidase reaction product export 3-Hydroxymorphinan, periplasmatic | 3-Hydroxymorphinan [cytosol] => 3-Hydroxymorphinan [periplasm] | several | - | - | -
3-Hydroxymorphinan diffusion extracellular to periplasm | 3-Hydroxymorphinan [extracellular space] <=> 3-Hydroxymorphinan [periplasm] | several | - | - | -
4-Aminobutanoate diffusion extracellular to periplasm | 4-Aminobutanoate [extracellular space] <=> 4-Aminobutanoate [periplasm] | several | - | - | -
4-aminobutyrate reversible transport in via proton symport, irreversible, periplasmatic | 4-Aminobutanoate [periplasm] + H+ [periplasm] => 4-Aminobutanoate [cytosol] + H+ [cytosol] | several | - | - | -
4-aminobutyrate/glutamate antiport, periplasmatic | 4-Aminobutanoate [cytosol] + L-glutamate [periplasm] <=> 4-Aminobutanoate [periplasm] + L-glutamate [cytosol] | several | - | - | -
4-Aminobenzoate diffusion extracellular to periplasm | 4-Aminobenzoate [extracellular space] <=> 4-Aminobenzoate [periplasm] | several | - | - | -
4-aminobenzoic acid transport via proton symport, periplasmatic | 4-Aminobenzoate [periplasm] + H+ [periplasm] => 4-Aminobenzoate [cytosol] + H+ [cytosol] | several | - | - | -
4-Dehydroxytempol 1-O-Glucuronide diffusion extracellular to periplasm | 4-Dehydroxytempol 1-O-Glucuronide [extracellular space] <=> 4-Dehydroxytempol 1-O-Glucuronide [periplasm] | several | - | - | -
Glucuronate transport in via proton symport 4-Dehydroxytempol 1-O-Glucuronide, periplasmatic | 4-Dehydroxytempol 1-O-Glucuronide [periplasm] + H+ [periplasm] => 4-Dehydroxytempol 1-O-Glucuronide [cytosol] + H+ [cytosol] | several | - | - | -
beta-glucuronidase reaction product export 4-Dehydroxytempol, periplasmatic | 4-Dehydroxytempol [cytosol] => 4-Dehydroxytempol [periplasm] | several | - | - | -
4-Dehydroxytempol diffusion extracellular to periplasm | 4-Dehydroxytempol [extracellular space] <=> 4-Dehydroxytempol [periplasm] | several | - | - | -
4-OH-midazolam-glucuronide diffusion extracellular to periplasm | 4-OH-midazolam-glucuronide [extracellular space] <=> 4-OH-midazolam-glucuronide [periplasm] | several | - | - | -
Glucuronate transport in via proton symport 4-OH-midazolam-glucuronide, periplasmatic | 4-OH-midazolam-glucuronide [periplasm] + H+ [periplasm] => 4-OH-midazolam-glucuronide [cytosol] + H+ [cytosol] | several | - | - | -
beta-glucuronidase reaction product export 4-OH-midazolam, periplasmatic | 4-OH-midazolam [cytosol] => 4-OH-midazolam [periplasm] | several | - | - | -
4-OH-midazolam diffusion extracellular to periplasm | 4-OH-midazolam [extracellular space] <=> 4-OH-midazolam [periplasm] | several | - | - | -
4-Hydroxydiclofenac Glucuronide diffusion extracellular to periplasm | 4-Hydroxydiclofenac Glucuronide [extracellular space] <=> 4-Hydroxydiclofenac Glucuronide [periplasm] | several | - | - | -
Glucuronate transport in via proton symport 4-Hydroxydiclofenac Glucuronide, periplasmatic | 4-Hydroxydiclofenac Glucuronide [periplasm] + H+ [periplasm] => 4-Hydroxydiclofenac Glucuronide [cytosol] + H+ [cytosol] | several | - | - | -
beta-glucuronidase reaction product export 4-Hydroxydiclofenac, periplasmatic | 4-Hydroxydiclofenac [cytosol] => 4-Hydroxydiclofenac [periplasm] | several | - | - | -
4-Hydroxydiclofenac diffusion extracellular to periplasm | 4-Hydroxydiclofenac [extracellular space] <=> 4-Hydroxydiclofenac [periplasm] | several | - | - | -
4-Hydroxybenzyl Ketoprofen Glucuronide diffusion extracellular to periplasm | 4-Hydroxybenzyl Ketoprofen Glucuronide [extracellular space] <=> 4-Hydroxybenzyl Ketoprofen Glucuronide [periplasm] | several | - | - | -
Glucuronate transport in via proton symport 4-Hydroxybenzyl Ketoprofen Glucuronide, periplasmatic | 4-Hydroxybenzyl Ketoprofen Glucuronide [periplasm] + H+ [periplasm] => 4-Hydroxybenzyl Ketoprofen Glucuronide [cytosol] + H+ [cytosol] | several | - | - | -
beta-glucuronidase reaction product export 4-Hydroxybenzyl Ketoprofen, periplasmatic | 4-Hydroxybenzyl Ketoprofen [cytosol] => 4-Hydroxybenzyl Ketoprofen [periplasm] | several | - | - | -
4-Hydroxybenzyl Ketoprofen diffusion extracellular to periplasm | 4-Hydroxybenzyl Ketoprofen [extracellular space] <=> 4-Hydroxybenzyl Ketoprofen [periplasm] | several | - | - | -
4-Hydroxy Levamisole Glucuronide diffusion extracellular to periplasm | 4-Hydroxy Levamisole Glucuronide [extracellular space] <=> 4-Hydroxy Levamisole Glucuronide [periplasm] | several | - | - | -
Glucuronate transport in via proton symport 4-Hydroxy Levamisole Glucuronide, periplasmatic | 4-Hydroxy Levamisole Glucuronide [periplasm] + H+ [periplasm] => 4-Hydroxy Levamisole Glucuronide [cytosol] + H+ [cytosol] | several | - | - | -
beta-glucuronidase reaction product export 4-Hydroxy Levamisole (M1), periplasmatic | 4-Hydroxy Levamisole (M1) [cytosol] => 4-Hydroxy Levamisole (M1) [periplasm] | several | - | - | -
4-Hydroxy Levamisole (M1) diffusion extracellular to periplasm | 4-Hydroxy Levamisole (M1) [extracellular space] <=> 4-Hydroxy Levamisole (M1) [periplasm] | several | - | - | -
4-Hydroxymethamphetamine Glucuronide diffusion extracellular to periplasm | 4-Hydroxymethamphetamine Glucuronide [extracellular space] <=> 4-Hydroxymethamphetamine Glucuronide [periplasm] | several | - | - | -
Glucuronate transport in via proton symport 4-Hydroxymethamphetamine Glucuronide, periplasmatic | 4-Hydroxymethamphetamine Glucuronide [periplasm] + H+ [periplasm] => 4-Hydroxymethamphetamine Glucuronide [cytosol] + H+ [cytosol] | several | - | - | -
beta-glucuronidase reaction product export 4-Hydroxymethamphetamine, periplasmatic | 4-Hydroxymethamphetamine [cytosol] => 4-Hydroxymethamphetamine [periplasm] | several | - | - | -
4-Hydroxymethamphetamine diffusion extracellular to periplasm | 4-Hydroxymethamphetamine [extracellular space] <=> 4-Hydroxymethamphetamine [periplasm] | several | - | - | -
4-Hydroxypropranolol Glucuronide diffusion extracellular to periplasm | 4-Hydroxypropranolol Glucuronide [extracellular space] <=> 4-Hydroxypropranolol Glucuronide [periplasm] | several | - | - | -
Glucuronate transport in via proton symport 4-Hydroxypropranolol Glucuronide, periplasmatic | 4-Hydroxypropranolol Glucuronide [periplasm] + H+ [periplasm] => 4-Hydroxypropranolol Glucuronide [cytosol] + H+ [cytosol] | several | - | - | -
beta-glucuronidase reaction product export 4-Hydroxypropanolol, periplasmatic | 4-Hydroxypropanolol [cytosol] => 4-Hydroxypropanolol [periplasm] | several | - | - | -
4-Hydroxypropanolol diffusion extracellular to periplasm | 4-Hydroxypropanolol [extracellular space] <=> 4-Hydroxypropanolol [periplasm] | several | - | - | -
4-Hydroxy Triazolam Glucuronide diffusion extracellular to periplasm | 4-Hydroxy Triazolam Glucuronide [extracellular space] <=> 4-Hydroxy Triazolam Glucuronide [periplasm] | several | - | - | -
Glucuronate transport in via proton symport 4-Hydroxy Triazolam Glucuronide, periplasmatic | 4-Hydroxy Triazolam Glucuronide [periplasm] + H+ [periplasm] => 4-Hydroxy Triazolam Glucuronide [cytosol] + H+ [cytosol] | several | - | - | -
beta-glucuronidase reaction product export 4-Hydroxytriazolam, periplasmatic | 4-Hydroxytriazolam [cytosol] => 4-Hydroxytriazolam [periplasm] | several | - | - | -
4-Hydroxytriazolam diffusion extracellular to periplasm | 4-Hydroxytriazolam [extracellular space] <=> 4-Hydroxytriazolam [periplasm] | several | - | - | -
4-Hydroxyvoriconazole Glucuronide diffusion extracellular to periplasm | 4-Hydroxyvoriconazole Glucuronide [extracellular space] <=> 4-Hydroxyvoriconazole Glucuronide [periplasm] | several | - | - | -
Glucuronate transport in via proton symport 4-Hydroxyvoriconazole Glucuronide, periplasmatic | 4-Hydroxyvoriconazole Glucuronide [periplasm] + H+ [periplasm] => 4-Hydroxyvoriconazole Glucuronide [cytosol] + H+ [cytosol] | several | - | - | -
beta-glucuronidase reaction product export 4-Hydroxyvoriconazole, periplasmatic | 4-Hydroxyvoriconazole [cytosol] => 4-Hydroxyvoriconazole [periplasm] | several | - | - | -
4-Hydroxyvoriconazole diffusion extracellular to periplasm | 4-Hydroxyvoriconazole [extracellular space] <=> 4-Hydroxyvoriconazole [periplasm] | several | - | - | -
5-aminosalicylic acid (Mesalamine) diffusion extracellular to periplasm | 5-Aminosalicylic Acid (Mesalamine) [extracellular space] <=> 5-Aminosalicylic Acid (Mesalamine) [periplasm] | several | - | - | -
5-aminosalicylic acid permease, periplasmatic | 5-Aminosalicylic Acid (Mesalamine) [periplasm] <=> 5-Aminosalicylic Acid (Mesalamine) [cytosol] | several | - | - | -
5-Fluorouracil diffusion extracellular to periplasm | 5-Fluorouracil [extracellular space] <=> 5-Fluorouracil [periplasm] | several | - | - | -
5-Fluorouracil transport via Faciliated Diffusion, periplasmatic | 5-Fluorouracil [periplasm] <=> 5-Fluorouracil [cytosol] | several | - | - | -
5-Methyltetrahydrofolate diffusion extracellular to periplasm | 5-Methyltetrahydrofolate [extracellular space] <=> 5-Methyltetrahydrofolate [periplasm] | several | - | - | -
5-hydroxy-fluvastatin-glucuronide diffusion extracellular to periplasm | 5-hydroxy-fluvastatin-glucuronide [extracellular space] <=> 5-hydroxy-fluvastatin-glucuronide [periplasm] | several | - | - | -
Glucuronate transport in via proton symport 5-hydroxy-fluvastatin-glucuronide, periplasmatic | 5-hydroxy-fluvastatin-glucuronide [periplasm] + H+ [periplasm] => 5-hydroxy-fluvastatin-glucuronide [cytosol] + H+ [cytosol] | several | - | - | -
beta-glucuronidase reaction product export 5-hydroxy-fluvastatin, periplasmatic | 5-hydroxy-fluvastatin [cytosol] => 5-hydroxy-fluvastatin [periplasm] | several | - | - | -
5-hydroxy-fluvastatin diffusion extracellular to periplasm | 5-hydroxy-fluvastatin [extracellular space] <=> 5-hydroxy-fluvastatin [periplasm] | several | - | - | -
5-Hydroxy-Sulfapyridine-O-Glucuronide diffusion extracellular to periplasm | 5-Hydroxy-Sulfapyridine-O-Glucuronide [extracellular space] <=> 5-Hydroxy-Sulfapyridine-O-Glucuronide [periplasm] | several | - | - | -
Glucuronate transport in via proton symport 5-Hydroxy-Sulfapyridine-O-Glucuronide, periplasmatic | 5-Hydroxy-Sulfapyridine-O-Glucuronide [periplasm] + H+ [periplasm] => 5-Hydroxy-Sulfapyridine-O-Glucuronide [cytosol] + H+ [cytosol] | several | - | - | -
beta-glucuronidase reaction product export 5-Hydroxy-Sulfapyridine, periplasmatic | 5-Hydroxy-Sulfapyridine [cytosol] => 5-Hydroxy-Sulfapyridine [periplasm] | several | - | - | -
5-Hydroxy-Sulfapyridine diffusion extracellular to periplasm | 5-Hydroxy-Sulfapyridine [extracellular space] <=> 5-Hydroxy-Sulfapyridine [periplasm] | several | - | - | -
6-beta-OH-gliclazide-glucuronide diffusion extracellular to periplasm | 6-beta-OH-gliclazide-glucuronide [extracellular space] <=> 6-beta-OH-gliclazide-glucuronide [periplasm] | several | - | - | -
Glucuronate transport in via proton symport 6-beta-OH-gliclazide-glucuronide, periplasmatic | 6-beta-OH-gliclazide-glucuronide [periplasm] + H+ [periplasm] => 6-beta-OH-gliclazide-glucuronide [cytosol] + H+ [cytosol] | several | - | - | -
beta-glucuronidase reaction product export 6-beta-OH-gliclazide, periplasmatic | 6-beta-OH-gliclazide [cytosol] => 6-beta-OH-gliclazide [periplasm] | several | - | - | -
6-beta-OH-gliclazide diffusion extracellular to periplasm | 6-beta-OH-gliclazide [extracellular space] <=> 6-beta-OH-gliclazide [periplasm] | several | - | - | -
6-hydroxy-fluvastatin-glucuronide diffusion extracellular to periplasm | 6-hydroxy-fluvastatin-glucuronide [extracellular space] <=> 6-hydroxy-fluvastatin-glucuronide [periplasm] | several | - | - | -
Glucuronate transport in via proton symport 6-hydroxy-fluvastatin-glucuronide, periplasmatic | 6-hydroxy-fluvastatin-glucuronide [periplasm] + H+ [periplasm] => 6-hydroxy-fluvastatin-glucuronide [cytosol] + H+ [cytosol] | several | - | - | -
beta-glucuronidase reaction product export 6-hydroxy-fluvastatin, periplasmatic | 6-hydroxy-fluvastatin [cytosol] => 6-hydroxy-fluvastatin [periplasm] | several | - | - | -
6-hydroxy-fluvastatin diffusion extracellular to periplasm | 6-hydroxy-fluvastatin [extracellular space] <=> 6-hydroxy-fluvastatin [periplasm] | several | - | - | -
7-Aminoclonazepam diffusion extracellular to periplasm | 7-Aminoclonazepam [extracellular space] <=> 7-Aminoclonazepam [periplasm] | several | - | - | -
7-beta-OH-gliclazide-glucuronide diffusion extracellular to periplasm | 7-beta-OH-gliclazide-glucuronide [extracellular space] <=> 7-beta-OH-gliclazide-glucuronide [periplasm] | several | - | - | -
Glucuronate transport in via proton symport (in),7-beta-OH-gliclazide-glucuronide, periplasmatic | 7-beta-OH-gliclazide-glucuronide [periplasm] + H+ [periplasm] => 7-beta-OH-gliclazide-glucuronide [cytosol] + H+ [cytosol] | several | - | - | -
beta-glucuronidase reaction product export,7-beta-OH-gliclazide, periplasmatic | 7-beta-OH-gliclazide [cytosol] => 7-beta-OH-gliclazide [periplasm] | several | - | - | -
7-beta-OH-gliclazide diffusion extracellular to periplasm | 7-beta-OH-gliclazide [extracellular space] <=> 7-beta-OH-gliclazide [periplasm] | several | - | - | -
7-Dehydrochenodeoxycholate diffusion extracellular to periplasm | 7-Dehydrochenodeoxycholate [extracellular space] <=> 7-Dehydrochenodeoxycholate [periplasm] | several | - | - | -
3alpha,12alpha-Dihydroxy-7-oxo-5beta-cholanate diffusion extracellular to periplasm | 3alpha,12alpha-Dihydroxy-7-oxo-5beta-cholanate [extracellular space] <=> 3alpha,12alpha-Dihydroxy-7-oxo-5beta-cholanate [periplasm] | several | - | - | -
Bile acid transport, 7-Dehydrocholate, periplasmatic | 3alpha,12alpha-Dihydroxy-7-oxo-5beta-cholanate [periplasm] + H+ [periplasm] <=> 3alpha,12alpha-Dihydroxy-7-oxo-5beta-cholanate [cytosol] + H+ [cytosol] | several | - | - | -
7-hydroxy-Efavirenz Glucuronide diffusion extracellular to periplasm | 7-hydroxy-Efavirenz Glucuronide [extracellular space] <=> 7-hydroxy-Efavirenz Glucuronide [periplasm] | several | - | - | -
Glucuronate transport in via proton symport 7-hydroxy-Efavirenz Glucuronide, periplasmatic | 7-hydroxy-Efavirenz Glucuronide [periplasm] + H+ [periplasm] => 7-hydroxy-Efavirenz Glucuronide [cytosol] + H+ [cytosol] | several | - | - | -
beta-glucuronidase reaction product export 7-hydroxy-Efavirenz, periplasmatic | 7-hydroxy-Efavirenz [cytosol] => 7-hydroxy-Efavirenz [periplasm] | several | - | - | -
7-hydroxy-Efavirenz diffusion extracellular to periplasm | 7-hydroxy-Efavirenz [extracellular space] <=> 7-hydroxy-Efavirenz [periplasm] | several | - | - | -
8,14-Dihydroxyefavirenz Glucuronide diffusion extracellular to periplasm | 8,14-Dihydroxyefavirenz Glucuronide [extracellular space] <=> 8,14-Dihydroxyefavirenz Glucuronide [periplasm] | several | - | - | -
Glucuronate transport in via proton symport 8 14-Dihydroxyefavirenz Glucuronide, periplasmatic | 8,14-Dihydroxyefavirenz Glucuronide [periplasm] + H+ [periplasm] => 8,14-Dihydroxyefavirenz Glucuronide [cytosol] + H+ [cytosol] | several | - | - | -
beta-glucuronidase reaction product export 8 14-Dihydroxyefavirenz, periplasmatic | 8,14-Dihydroxyefavirenz [cytosol] => 8,14-Dihydroxyefavirenz [periplasm] | several | - | - | -
8,14-Dihydroxyefavirenz diffusion extracellular to periplasm | 8,14-Dihydroxyefavirenz [extracellular space] <=> 8,14-Dihydroxyefavirenz [periplasm] | several | - | - | -
8-hydroxy-Efavirenz Glucuronide diffusion extracellular to periplasm | 8-hydroxy-Efavirenz Glucuronide [extracellular space] <=> 8-hydroxy-Efavirenz Glucuronide [periplasm] | several | - | - | -
Glucuronate transport in via proton symport 8-hydroxy-Efavirenz Glucuronide, periplasmatic | 8-hydroxy-Efavirenz Glucuronide [periplasm] + H+ [periplasm] => 8-hydroxy-Efavirenz Glucuronide [cytosol] + H+ [cytosol] | several | - | - | -
beta-glucuronidase reaction product export 8-hydroxy-Efavirenz, periplasmatic | 8-hydroxy-Efavirenz [cytosol] => 8-hydroxy-Efavirenz [periplasm] | several | - | - | -
8-hydroxy-Efavirenz diffusion extracellular to periplasm | 8-hydroxy-Efavirenz [extracellular space] <=> 8-hydroxy-Efavirenz [periplasm] | several | - | - | -
N-Acetyl-5-Aminosalicylic Acid permease, periplasmatic | N-Acetyl-5-Aminosalicylic Acid [cytosol] <=> N-Acetyl-5-Aminosalicylic Acid [periplasm] | several | - | - | -
N-Acetyl-5-Aminosalicylic Acid diffusion extracellular to periplasm | N-Acetyl-5-Aminosalicylic Acid [extracellular space] <=> N-Acetyl-5-Aminosalicylic Acid [periplasm] | several | - | - | -
acetoacetate diffusion extracellular to periplasm | Acetoacetate [extracellular space] <=> Acetoacetate [periplasm] | several | - | - | -
Acetoacetate Transport via Proton Symport, periplasmatic | Acetoacetate [periplasm] + H+ [periplasm] <=> Acetoacetate [cytosol] + H+ [cytosol] | several | - | - | -
acetaldehyde diffusion extracellular to periplasm | Acetaldehyde [extracellular space] <=> Acetaldehyde [periplasm] | several | - | - | -
Acetaldehyde Reversible Transport, periplasmatic | Acetaldehyde [periplasm] <=> Acetaldehyde [cytosol] | several | - | - | -
N-acetyl-D-glucosamine diffusion extracellular to periplasm | N-acetyl-D-glucosamine [extracellular space] <=> N-acetyl-D-glucosamine [periplasm] | several | - | - | -
N-Acetyl-D-glucosamine transport via PEP:Pyr PTS, periplasmatic | N-acetyl-D-glucosamine [periplasm] + Phosphoenolpyruvate [cytosol] => N-acetyl-D-glucosamine 6-phosphate(2-) [cytosol] + Pyruvate [cytosol] | several | - | - | -
N-Acetylisoniazid permease, periplasmatic | N-Acetylisoniazid [cytosol] <=> N-Acetylisoniazid [periplasm] | several | - | - | -
N-Acetylisoniazid diffusion extracellular to periplasm | N-Acetylisoniazid [extracellular space] <=> N-Acetylisoniazid [periplasm] | several | - | - | -
Acetaminophen glucuronide diffusion extracellular to periplasm | Acetaminophen glucuronide [extracellular space] <=> Acetaminophen glucuronide [periplasm] | several | - | - | -
Glucuronate transport in via proton symport Acetaminophen glucuronide, periplasmatic | Acetaminophen glucuronide [periplasm] + H+ [periplasm] => Acetaminophen glucuronide [cytosol] + H+ [cytosol] | several | - | - | -
Acetaminophen Glucuronide diffusion extracellular to periplasm | Acetaminophen Glucuronide [extracellular space] <=> Acetaminophen Glucuronide [periplasm] | several | - | - | -
Glucuronate transport in via proton symport Acetaminophen Glucuronide, periplasmatic | Acetaminophen Glucuronide [periplasm] + H+ [periplasm] => Acetaminophen Glucuronide [cytosol] + H+ [cytosol] | several | - | - | -
beta-glucuronidase reaction product export Acetaminophen, periplasmatic | acetaminophen/ paracetamol [cytosol] => acetaminophen/ paracetamol [periplasm] | several | - | - | -
acetaminophen/ paracetamol diffusion extracellular to periplasm | acetaminophen/ paracetamol [extracellular space] <=> acetaminophen/ paracetamol [periplasm] | several | - | - | -
Acetyl 4-Aminobenzoylglycine Glucuronide diffusion extracellular to periplasm | Acetyl 4-Aminobenzoylglycine Glucuronide [extracellular space] <=> Acetyl 4-Aminobenzoylglycine Glucuronide [periplasm] | several | - | - | -
Glucuronate transport in via proton symport Acetyl 4-Aminobenzoylglycine Glucuronide, periplasmatic | Acetyl 4-Aminobenzoylglycine Glucuronide [periplasm] + H+ [periplasm] => Acetyl 4-Aminobenzoylglycine Glucuronide [cytosol] + H+ [cytosol] | several | - | - | -
beta-glucuronidase reaction product export Acetyl 4-Aminobenzoylglycine, periplasmatic | Acetyl 4-Aminobenzoylglycine [cytosol] => Acetyl 4-Aminobenzoylglycine [periplasm] | several | - | - | -
Acetyl 4-Aminobenzoylglycine diffusion extracellular to periplasm | Acetyl 4-Aminobenzoylglycine [extracellular space] <=> Acetyl 4-Aminobenzoylglycine [periplasm] | several | - | - | -
acetate diffusion extracellular to periplasm | Acetate [extracellular space] <=> Acetate [periplasm] | several | - | - | -
acetate transporter, periplasmatic | Acetate [periplasm] <=> Acetate [cytosol] | several | - | - | -
Adenosine diffusion extracellular to periplasm | Adenosine [extracellular space] <=> Adenosine [periplasm] | several | - | - | -
Adenosine Transport Cnt3, periplasmatic | Adenosine [periplasm] + H+ [periplasm] <=> Adenosine [cytosol] + H+ [cytosol] | several | - | - | -
Adenosylcobalamin diffusion extracellular to periplasm | Adenosylcobalamin [extracellular space] <=> Adenosylcobalamin [periplasm] | several | - | - | -
Adenosylcobalamin transport via ABC system, periplasmatic | Adenosylcobalamin [periplasm] + ATP [cytosol] + H2O [cytosol] => Adenosylcobalamin [cytosol] + ADP [cytosol] + H+ [cytosol] + phosphate [cytosol] | several | - | - | -
Release of B12 by SIMPle Diffusion, periplasmatic | Adenosylcobalamin [cytosol] => Adenosylcobalamin [periplasm] | several | - | - | -
2-Oxoglutarate diffusion extracellular to periplasm | 2-Oxoglutarate [extracellular space] <=> 2-Oxoglutarate [periplasm] | several | - | - | -

Subsystem: Transport, periplasmatic